One subsystem of AGORA2 Campylobacter jejuni subsp doylei 269 97, a genome-scale metabolic model of Campylobacter jejuni subsp doylei 269 97, version 2.01: 3 reactions and 2 genes.

1. 6, 7-Dihydropteridine Reductase, EC 1.5.1.34
   6,7-dihydrobiopterin + H+ + NADH -> NAD+ + 5,6,7,8-tetrahydrobiopterin  (cytosol)
   Genes: JJD26997_RS03070

2. GTP Cyclohydrolase I, EC 3.5.4.16
   GTP + H2O -> 7,8-dihydroneopterin 3-triphosphate(4-) + Formate + H+  (cytosol)
   Genes: 360109.1.200_1.peg

3. NADPH:6, 7-Dihydropteridine Oxidoreductase Ec:1.5.1.34
   6,7-dihydrobiopterin + H+ + NADPH -> NADP+ + 5,6,7,8-tetrahydrobiopterin  (cytosol)
   Genes: JJD26997_RS03070

Genes: JJD26997_RS03070, 360109.1.200_1.peg

Subsystem: Tetrahydrobiopterin metabolism